Cardiolipin Biosynthesis CL(18:4(6Z,9Z,12Z,15Z)/14:0/18:0/18:1(9Z)) (SMP0296990)

Organism: Mus musculus
Category: Metabolite Pathway / Metabolic

Reactions among these elements
1. Dihydroxyacetone phosphate + NADH => Glycerol 3-phosphate + NAD; catalysed by Glycerol-3-phosphate dehydrogenase [NAD(+)], cytoplasmic (Gpd1)
2. Stearidonoyl-CoA + Glycerol 3-phosphate => Coenzyme A + LysoPA(18:4(6Z,9Z,12Z,15Z)/0:0); catalysed by Glycerol-3-phosphate acyltransferase (Gpam)

Proteins
Glycerol-3-phosphate dehydrogenase [NAD(+)], cytoplasmic (Gpd1, P13707); Glycerol-3-phosphate dehydrogenase [NAD(+)], cytoplasmic (Gpd1, Q5DTS5); 1-Acyl-sn-glycerol-3-phosphate acyltransferase epsilon (Agpat5, Q9D1E8); 1-acyl-sn-glycerol-3-phosphate acyltransferase epsilon (Agpat5, Q8CGN6); Phosphatidate cytidylyltransferase 2 (Cds2, Q99L43); Phosphatidate cytidylyltransferase 2 (Cds2, Q6NSU1); CDP-diacylglycerol--glycerol-3-phosphate 3-phosphatidyltransferase, mitochondrial (Pgs1, Q8BHF7); CDP-diacylglycerol--glycerol-3-phosphate 3-phosphatidyltransferase, mitochondrial (Pgs1, Q8R4R7); Phosphatidylglycerophosphatase and protein-tyrosine phosphatase 1 (Ptpmt1, Q66GT5); Phosphatidylglycerophosphatase and protein-tyrosine phosphatase 1 (Ptpmt1, Q9D622); Glycerol-3-phosphate acyltransferase; Cardiolipin synthase

Genes in the diagram
Gpam, Crls1

Metabolites
CDP-DG(18:0/18:1(9Z)); Coenzyme A; Cytidine monophosphate; Cytidine triphosphate; Dihydroxyacetone phosphate; Glycerol 3-phosphate; Hydrogen Ion; LysoPA(18:4(6Z,9Z,12Z,15Z)/0:0); NAD; NADH; PA(18:4(6Z,9Z,12Z,15Z)/14:0); PG(16:0/16:0); Phosphate; Pyrophosphate; Stearidonoyl-CoA; Tetradecanoyl-CoA ; Water

Summary
Cardiolipin (CL) is an important component of the inner mitochondrial membrane where it constitutes about 20% of the total lipid composition. It is essential for the optimal function of numerous enzymes that are involved in mitochondrial energy metabolism (Wikipedia). Cardiolipin biosynthesis occurs mainly in the mitochondria, but there also exists an alternative synthesis route for CDP-diacylglycerol that takes place in the endoplasmic reticulum. This second route may supplement this pathway. All membrane-localized enzymes are coloured dark green in the image. First, dihydroxyacetone phosphate (or glycerone phosphate) from glycolysis is used by the cytosolic enzyme glycerol-3-phosphate dehydrogenase [NAD(+)] to synthesize sn-glycerol 3-phosphate. Second, the mitochondrial outer membrane enzyme glycerol-3-phosphate acyltransferase esterifies an acyl-group to the sn-1 position of sn-glycerol 3-phosphate to form 1-acyl-sn-glycerol 3-phosphate (lysophosphatidic acid or LPA). Third, the enzyme 1-acyl-sn-glycerol-3-phosphate acyltransferase converts LPA into phosphatidic acid (PA or 1,2-diacyl-sn-glycerol 3-phosphate) by esterifying an acyl-group to the sn-2 position of the glycerol backbone. PA is then transferred to the inner mitochondrial membrane to continue cardiolipin synthesis. Fourth, magnesium-dependent phosphatidate cytidylyltransferase catalyzes the conversion of PA into CDP-diacylglycerol. Fifth, CDP-diacylglycerol--glycerol-3-phosphate 3-phosphatidyltransferase synthesizes phosphatidylglycerophosphate (PGP). Sixth, phosphatidylglycerophosphatase and protein-tyrosine phosphatase dephosphorylates PGP to form phosphatidylglycerol (PG). Last, cardiolipin synthase catalyzes the synthesis of cardiolipin by transferring a phosphatidyl group from a second CDP-diacylglycerol to PG. It requires a divalent metal cation cofactor.

References
PMID 3027100, PMID 3755721, PMID 3015943, PMID 1721057, PMID 16682971, PMID 16141072